One subsystem of SRR9220047.asm1 (Gibbons-Lab/2021_microbiome_course_data), a genome-scale metabolic model of an organism or community that the file does not name: 96 reactions and 49 genes.
The model file names no subsystems; reactions are grouped by the subsystem or pathway that their identifiers have in BiGG, VMH, KEGG or MetaCyc, so a group may be only a fragment of its pathway.

- AMP + ATP <=> 2 ADP in the cytosol. Adenylate kinase (EC 2.7.4.3), encoded by k141_160_23.
- AMP + GTP <=> ADP + GDP in the cytosol. Adentylate kinase (GTP) (EC 2.7.4.10, 2.7.4.4), encoded by k141_124_17 or k141_160_23.
- ATP => CAMP + Diphosphate in the cytosol. Adenylate cyclase (EC 4.6.1.1), encoded by k141_2_5.
- CAMP + H2O => AMP + H+ in the cytosol. 3',5'-cyclic-nucleotide phosphodiesterase (EC 3.1.4.17, 3.1.4.53), encoded by k141_149_24.
- ADPribose + H2O => AMP + 2 H+ + Alpha-D-Ribose 5-phosphate in the cytosol. ADPribose diphosphatase (EC 3.6.1.13), encoded by k141_128_12.
- 2 ATP + H+ => P1,P4-Bis(5'-adenosyl) tetraphosphate + Diphosphate in the cytosol. Ap4A synthetase (EC 2.7.7), encoded by k141_183_1.
- P1,P4-Bis(5'-adenosyl) tetraphosphate + H2O => 2 ADP + 2 H+ in the cytosol. Ap4A hydrolase (EC 3.6.1.41), no gene assigned.
- ATP + H2O + H+ => ITP + Ammonium in the cytosol. ATP amine hydrolysis (spontaneous) (EC 3.5.4.17, 3.5.4.18), spontaneous (no gene).
- AMP + ITP <=> ADP + IDP in the cytosol. Adentylate kinase (ITP), encoded by k141_160_23.
- H2O + ITP => H+ + IDP + Phosphate in the cytosol. Nucleoside-triphosphatase (ITP) (EC 3.6.1.5), encoded by k141_124_8.
- H2O + ITP => H+ + IMP + Diphosphate in the cytosol. Nucleoside triphosphate pyrophosphorylase (itp) (EC 3.6.1.-, 3.6.1.8, 3.6.1.9), encoded by k141_35_12.
- Cytosine + H2O + H+ => Ammonium + Uracil in the cytosol. Cytosine deaminase (EC 3.5.4.1), encoded by k141_168_44.
- 5,6-dihydrouracil + NAD+ <=> H+ + NADH + Uracil in the cytosol. Dihydrouracil dehydrogenase (NAD) (EC 1.3.1.1), encoded by k141_173_6.
- Deoxyuridine + Phosphate <=> 2-Deoxy-D-ribose 1-phosphate + Uracil in the cytosol. Deoxyuridine phosphorylase (EC 2.4.2.1, 2.4.2.2, 2.4.2.3, 2.4.2.4), encoded by k141_8_11 or k141_8_19 or k141_8_20.
- Deoxyadenosine + Phosphate <=> 2-Deoxy-D-ribose 1-phosphate + Adenine in the cytosol. Purine-nucleoside phosphorylase (Deoxyadenosine) (EC 2.4.2.1), encoded by k141_8_19 or k141_8_20.
- Deoxyguanosine + Phosphate <=> 2-Deoxy-D-ribose 1-phosphate + Guanine in the cytosol. Purine-nucleoside phosphorylase (Deoxyguanosine) (EC 2.4.2.1, 2.4.2.4), encoded by k141_8_19 or k141_8_20.
- Deoxyinosine + Phosphate <=> 2-Deoxy-D-ribose 1-phosphate + Hypoxanthine in the cytosol. Purine-nucleoside phosphorylase (Deoxyinosine) (EC 2.4.2.1, 2.4.2.4), encoded by k141_8_19 or k141_8_20.
- Phosphate + Thymidine <=> 2-Deoxy-D-ribose 1-phosphate + Thymine in the cytosol. Thymidine phosphorylase (EC 2.4.2.2, 2.4.2.4), encoded by k141_8_11 or k141_8_19.
- Hypoxanthine + 5-Phospho-alpha-D-ribose 1-diphosphate => IMP + Diphosphate in the cytosol. Hypoxanthine phosphoribosyltransferase (Hypoxanthine) (EC 2.4.2.8), encoded by k141_185_2.
- Inosine + Phosphate <=> Hypoxanthine + Alpha-D-Ribose 1-phosphate in the cytosol. Purine-nucleoside phosphorylase (Inosine) (EC 2.4.2.1, 2.4.2.15), encoded by k141_8_19 or k141_8_20.
- Adenosine + Phosphate <=> Adenine + Alpha-D-Ribose 1-phosphate in the cytosol. Purine-nucleoside phosphorylase (Adenosine) (EC 2.4.2.1), encoded by k141_8_19 or k141_8_20.
- Adenine + H2O + H+ => Hypoxanthine + Ammonium in the cytosol. Adenine deaminase (EC 3.5.4.2), encoded by k141_127_33.
- Adenine + 5-Phospho-alpha-D-ribose 1-diphosphate => AMP + Diphosphate in the cytosol. Adenine phosphoribosyltransferase (EC 2.4.2.7, 2.4.2.8), encoded by k141_124_26 or k141_173_4 or k141_173_57 or k141_185_2.
- Guanosine + Phosphate <=> Guanine + Alpha-D-Ribose 1-phosphate in the cytosol. Purine-nucleoside phosphorylase (Guanosine) (EC 2.4.2.1, 2.4.2.15), encoded by k141_8_19 or k141_8_20.
- Guanine + 5-Phospho-alpha-D-ribose 1-diphosphate => GMP + Diphosphate in the cytosol. Guanine phosphoribosyltransferase (EC 2.4.2.22, 2.4.2.7, 2.4.2.8), encoded by k141_124_26 or k141_173_57 or k141_185_2.
- ATP + GMP <=> ADP + GDP in the cytosol. Guanylate kinase (GMP:ATP) (EC 2.7.4.8), encoded by k141_124_17 or k141_172_33.
- Phosphate + Xanthosine <=> Alpha-D-Ribose 1-phosphate + Xanthine in the cytosol. Purine-nucleoside phosphorylase (Xanthosine) (EC 2.4.2.-, 2.4.2.1), encoded by k141_8_19 or k141_8_20.
- Phosphate + Uridine <=> Alpha-D-Ribose 1-phosphate + Uracil in the cytosol. Pyrimidine-nucleoside phosphorylase (uracil) (EC 2.4.2.2, 2.4.2.3), encoded by k141_8_11 or k141_8_20.
- 5-Phospho-alpha-D-ribose 1-diphosphate + Uracil => Diphosphate + UMP in the cytosol. Uracil phosphoribosyltransferase (EC 2.4.2.9), encoded by k141_128_60 or k141_173_13.
- ATP + UMP <=> ADP + UDP in the cytosol. UMP kinase (EC 2.7.4.14, 2.7.4.22, 2.7.4.4), encoded by k141_140_30 or k141_89_78 or (k141_140_30 and k141_89_78).
- 5-Phospho-alpha-D-ribose 1-diphosphate + Xanthine => Diphosphate + Xanthosine 5'-phosphate in the cytosol. Xanthine phosphoribosyltransferase (EC 2.4.2.22, 2.4.2.8), encoded by k141_180_76 or k141_185_2.
- Cytidine + H2O + H+ => Ammonium + Uridine in the cytosol. Cytidine deaminase (EC 3.5.4.5), encoded by k141_8_13.
- ATP + Uridine => ADP + H+ + UMP in the cytosol. Uridine kinase  ATPUridine (EC 2.7.1.213, 2.7.1.48), encoded by k141_174_6.
- GTP + Uridine => GDP + H+ + UMP in the cytosol. Uridine kinase (GTP:Uridine) (EC 2.7.1.48), encoded by k141_174_6.
- ATP + Cytidine => ADP + CMP + H+ in the cytosol. ATP:cytidine 5'-phosphotransferase (EC 2.7.1.213, 2.7.1.48), encoded by k141_174_6.
- Cytidine + GTP => CMP + GDP + H+ in the cytosol. Cytidine kinase (GTP) (EC 2.7.1.213, 2.7.1.48), encoded by k141_174_6.
- ATP + CMP <=> ADP + CDP in the cytosol. Cytidylate kinase (CMP) (EC 2.7.4.14, 2.7.4.25), encoded by k141_89_78.
- ATP + CDP <=> ADP + CTP in the cytosol. Nucleoside-diphosphate kinase (ATP:CDP) (EC 2.7.4.6), encoded by k141_160_23 or k141_22_37 or k141_58_1.
- CTP + H2O => CDP + H+ + Phosphate in the cytosol. Nucleoside-triphosphatase (CTP) (EC 3.6.1.15, 3.6.1.5), encoded by k141_124_8 or k141_168_47 or k141_35_12.
- CDP + H+ + Phosphoenolpyruvate => CTP + Pyruvate in the cytosol. Pyruvate kinase(4) (EC 2.7.1.40), encoded by k141_58_1.
- CTP + H2O => CMP + H+ + Diphosphate in the cytosol. Nucleoside triphosphate pyrophosphorylase (ctp) (EC 3.6.1.65, 3.6.1.8, 3.6.1.9), encoded by k141_149_26.
- CTP + Reduced thioredoxin => DCTP + H2O + Oxidized thioredoxin in the cytosol. Ribonucleoside triphosphate reductase  CTP (EC 1.17.4.2), encoded by k141_149_43 or k141_178_2 or (k141_178_1 and k141_178_2).
- ATP + DCDP <=> ADP + DCTP in the cytosol. Nucleoside-diphosphate kinase (ATP:dCDP) (EC 2.7.4.6), encoded by k141_160_23 or k141_22_37.
- DCTP + H2O => DCMP + H+ + Diphosphate in the cytosol. Nucleoside triphosphate pyrophosphorylase (dctp) (EC 3.6.1.12, 3.6.1.65, 3.6.1.9), encoded by k141_149_26.
- ATP + DCMP <=> ADP + DCDP in the cytosol. Cytidylate kinase (dCMP) (EC 2.7.4.13, 2.7.4.14, 2.7.4.25), encoded by k141_89_78.
- CTP + Flavodoxin (reduced) - obsolete => DCTP + Flavodoxin (oxidized) - obsolete + H2O in the cytosol. Ribonucleoside-triphosphate reductase (CTP) (flavodoxin), encoded by k141_178_2 or (k141_178_1 and k141_178_2).
- CDP + Reduced thioredoxin => DCDP + H2O + Oxidized thioredoxin in the cytosol. Ribonucleoside-diphosphate reductase (CDP) (EC 1.17.4.1), encoded by k141_116_70 or k141_149_43 or k141_18_10 or (k141_116_69 and k141_116_70) or (k141_116_70 and k141_149_43).
- CDP + Glutaredoxin (reduced) => DCDP + Glutaredoxin (oxidized) + H2O in the cytosol. Ribonucleoside-diphosphate reductase (CDP) (glutaredoxin), encoded by k141_116_70 or (k141_116_69 and k141_116_70).
- Deoxyadenosine + H2O + H+ => Deoxyinosine + Ammonium in the cytosol. Deoxyadenosine deaminase (EC 3.5.4.4), encoded by k141_168_44.
- ATP + DAMP <=> ADP + DADP in the cytosol. Deoxyadenylate kinase (EC 2.7.4.11, 2.7.4.13, 2.7.4.3), encoded by k141_160_23.
- ATP + DADP <=> ADP + DATP in the cytosol. Nucleoside-diphosphate kinase (ATP:dADP) (EC 2.7.4.6), encoded by k141_160_23 or k141_22_37.
- DATP + H2O + H+ => DITP(4-) + Ammonium in the cytosol. DATP amine hydrolysis (spontaneous), spontaneous (no gene).
- DITP(4-) + H2O => DIDP; 2'-deoxyinosine-5'-diphosphate(3-) + H+ + Phosphate in the cytosol. Nucleoside-triphosphatase (dITP), encoded by k141_35_12.
- DITP(4-) + H2O => DIMP C10H12N4O7P + H+ + Diphosphate in the cytosol. Nucleoside triphosphate pyrophosphorylase (ditp) (EC 3.6.1.-, 3.6.1.66), encoded by k141_35_12.
- DIMP C10H12N4O7P + H2O => Deoxyinosine + Phosphate in the cytosol. 5'-nucleotidase (dIMP), no gene assigned.
- Deoxycytidine + H2O + H+ => Deoxyuridine + Ammonium in the cytosol. Deoxycytidine deaminase (EC 3.5.4.5), encoded by k141_8_13.
- ATP + Deoxyuridine => ADP + DUMP + H+ in the cytosol. Deoxyuridine kinase (ATP:Deoxyuridine) (EC 2.7.1.145, 2.7.1.21), encoded by k141_128_54.
- DUMP + 5,10-Methylenetetrahydrofolate => 7,8-Dihydrofolate + DTMP in the cytosol. Thymidylate synthase (EC 2.1.1.45), encoded by k141_89_64.
- ATP + DTMP <=> ADP + DTDP in the cytosol. DTMP kinase (EC 2.7.4.12, 2.7.4.13, 2.7.4.9), encoded by k141_13_9.
- ATP + DTDP <=> ADP + DTTP in the cytosol. Nucleoside-diphosphate kinase (ATP:dTDP) (EC 2.7.4.6), encoded by k141_160_23 or k141_22_37.
- DTTP + H2O => DTMP + H+ + Diphosphate in the cytosol. Nucleoside triphosphate pyrophosphorylase (dttp) (EC 3.6.1.19, 3.6.1.9), encoded by k141_134_4.
- ATP + DUMP <=> ADP + DUDP in the cytosol. Uridylate kinase (dUMP) (EC 2.7.4.13, 2.7.4.4, 2.7.4.9), encoded by k141_13_9 or k141_140_30 or k141_89_78.
- ATP + DUDP <=> ADP + DUTP in the cytosol. Nucleoside-diphosphate kinase (ATP:dUDP) (EC 2.7.4.6), encoded by k141_160_23 or k141_22_37.
- DUTP + H2O => DUMP + H+ + Diphosphate in the cytosol. DUTP diphosphatase (EC 3.6.1.-, 3.6.1.23, 3.6.1.9), encoded by k141_86_9.
- ATP + DGMP <=> ADP + DGDP in the cytosol. Deoxyguanylate kinase (dGMP:ATP) (EC 2.7.4.12, 2.7.4.13, 2.7.4.8), encoded by k141_124_17 or k141_172_33.
- ATP + DGDP <=> ADP + DGTP in the cytosol. Nucleoside-diphosphate kinase (ATP:dGDP) (EC 2.7.4.6), encoded by k141_160_23 or k141_22_37.
- GTP + 2 H2O => GMP + 2 H+ + 2 Phosphate in the cytosol. GTP diphosphohydrolase (EC 3.6.1.5), encoded by k141_127_16.
- GTP + H2O + H+ => Ammonium + XTP in the cytosol. GTP amine hydrolysis (spontaneous), spontaneous (no gene).
- H2O + XTP => H+ + Diphosphate + Xanthosine 5'-phosphate in the cytosol. Nucleoside triphosphate pyrophosphorylase (xtp) (EC 3.6.1.-, 3.6.1.66), encoded by k141_35_12.
- GTP => 3',5'-Cyclic GMP + Diphosphate in the cytosol. Guanylate cyclase (EC 4.6.1.1, 4.6.1.2), encoded by k141_54_29.
- 3',5'-Cyclic GMP + H2O => GMP + H+ in the cytosol. 3',5'-cyclic-nucleotide phosphodiesterase (EC 3.1.4.17, 3.1.4.35), encoded by k141_149_24.
- ATP + GDP <=> ADP + GTP in the cytosol. Nucleoside-diphosphate kinase (ATP:GDP) (EC 2.7.4.6), encoded by k141_160_23 or k141_22_37 or k141_58_1.
- ATP + UDP <=> ADP + UTP in the cytosol. Nucleoside-diphosphate kinase (ATP:UDP) (EC 2.7.4.6), encoded by k141_160_23 or k141_22_37.
- H2O + UTP => H+ + Diphosphate + UMP in the cytosol. Nucleoside triphosphate pyrophosphorylase (utp) (EC 3.6.1.8, 3.6.1.9), encoded by k141_134_4.
- Reduced thioredoxin + UTP => DUTP + H2O + Oxidized thioredoxin in the cytosol. Ribonucleoside triphosphate reductase  UTP (EC 1.17.4.2), encoded by k141_149_43 or k141_178_2 or (k141_178_1 and k141_178_2).
- Flavodoxin (reduced) - obsolete + UTP => DUTP + Flavodoxin (oxidized) - obsolete + H2O in the cytosol. Ribonucleoside-triphosphate reductase (UTP) (flavodoxin), encoded by k141_178_2 or (k141_178_1 and k141_178_2).
- ATP + H+ + Nicotinate D-ribonucleotide <=> Deamino-NAD+ + Diphosphate in the cytosol. Nicotinate-nucleotide adenylyltransferase (EC 2.7.7.1, 2.7.7.18), encoded by k141_68_29.
- AMP + H2O => Adenosine + Phosphate in the cytosol. 5'-nucleotidase (AMP) (EC 3.1.3.5), encoded by k141_168_47.
- Adenosine + H2O + H+ => Inosine + Ammonium in the cytosol. Adenosine deaminase (EC 3.5.4.4), encoded by k141_168_44.
- H2O + Inosine => Hypoxanthine + D-Ribose in the cytosol. Inosine hydrolase (EC 3.2.2.1, 3.2.2.2, 3.2.2.8), encoded by k141_20_15.
- Adenosine + ATP => ADP + AMP + H+ in the cytosol. Adenosine kinase (EC 2.7.1.20, 2.7.1.74), encoded by k141_160_23.
- GTP + H2O => GDP + H+ + Phosphate in the cytosol. Nucleoside-triphosphatase (GTP) (EC 3.6.1.15, 3.6.1.5, 3.6.5.1, 3.6.5.2, 3.6.5.3, 3.6.5.4, 3.6.5.5, 3.6.5.6), encoded by k141_119_6 or k141_124_8 or k141_140_19 or k141_8_26 or (k141_35_12 and k141_8_26 and k141_8_27).
- H+ + Phosphoenolpyruvate + UDP => Pyruvate + UTP in the cytosol. Pyruvate kinase(2) (EC 2.7.1.40), encoded by k141_58_1.
- GDP + H+ + Phosphoenolpyruvate => GTP + Pyruvate in the cytosol. Pyruvate kinase(3) (EC 2.7.1.40), encoded by k141_58_1.
- ADP + Reduced thioredoxin => DADP + H2O + Oxidized thioredoxin in the cytosol. Ribonucleoside-diphosphate reductase (ADP) (EC 1.17.4.1), encoded by k141_116_70 or k141_149_43 or k141_18_10 or (k141_116_69 and k141_116_70) or (k141_116_69 and k141_18_10) or (k141_116_70 and k141_149_43).
- ADP + Glutaredoxin (reduced) => DADP + Glutaredoxin (oxidized) + H2O in the cytosol. Ribonucleoside-diphosphate reductase (ADP) (glutaredoxin), encoded by k141_116_70 or (k141_116_69 and k141_116_70).
- GDP + Reduced thioredoxin => DGDP + H2O + Oxidized thioredoxin in the cytosol. Ribonucleoside-diphosphate reductase (GDP) (EC 1.17.4.1), encoded by k141_116_70 or k141_149_43 or k141_18_10 or (k141_116_69 and k141_116_70) or (k141_116_70 and k141_149_43).
- GDP + Glutaredoxin (reduced) => DGDP + Glutaredoxin (oxidized) + H2O in the cytosol. Ribonucleoside-diphosphate reductase (GDP) (glutaredoxin), encoded by k141_116_70 or (k141_116_69 and k141_116_70).
- Reduced thioredoxin + UDP => DUDP + H2O + Oxidized thioredoxin in the cytosol. Ribonucleoside-diphosphate reductase (UDP) (EC 1.17.4.1), encoded by k141_116_70 or k141_149_43 or k141_18_10 or (k141_116_69 and k141_116_70) or (k141_116_69 and k141_18_10) or (k141_116_70 and k141_149_43).
- Glutaredoxin (reduced) + UDP => DUDP + Glutaredoxin (oxidized) + H2O in the cytosol. Ribonucleoside-diphosphate reductase (UDP) (glutaredoxin), encoded by k141_116_70 or (k141_116_69 and k141_116_70).
- ATP + Reduced thioredoxin => DATP + H2O + Oxidized thioredoxin in the cytosol. Ribonucleoside triphosphate reductase  ATP (EC 1.17.4.2), encoded by k141_149_43 or k141_178_2 or (k141_178_1 and k141_178_2).
- ATP + Flavodoxin (reduced) - obsolete => DATP + Flavodoxin (oxidized) - obsolete + H2O in the cytosol. Ribonucleoside-triphosphate reductase (ATP) (flavodoxin), encoded by k141_178_2 or (k141_178_1 and k141_178_2).
- GTP + Reduced thioredoxin => DGTP + H2O + Oxidized thioredoxin in the cytosol. Ribonucleoside triphosphate reductase  GTP (EC 1.17.4.2), encoded by k141_149_43 or k141_178_2 or (k141_178_1 and k141_178_2).
- Flavodoxin (reduced) - obsolete + GTP => DGTP + Flavodoxin (oxidized) - obsolete + H2O in the cytosol. Ribonucleoside-triphosphate reductase (GTP) (flavodoxin), encoded by k141_178_2 or (k141_178_1 and k141_178_2).
- ATP + Thymidine => ADP + DTMP + H+ in the cytosol. Thymidine kinase (ATP:thymidine) (EC 2.7.1.145, 2.7.1.21), encoded by k141_128_54.
- H2O + Xanthosine => D-Ribose + Xanthine in the cytosol. Xanthosine hydrolase (EC 3.2.2.1), encoded by k141_20_15.

Subsystem: Nucleotide Salvage Pathway